filtered-Reactions.tbl (DriesClose/Validation-PaRMMoSaHN): pyrimidine ribonucleosides salvage I
Organism: an organism or community that the file does not name
22 reactions and 2 genes.

1. ATP:cytidine 5'-phosphotransferase (rxn00365_c0), EC 2.7.1.48
   ATP + Cytidine -> H+ + ADP + CMP  (cytosol)
   Genes: EABAIN_08955
   KEGG R00513; MetaNetX MNXR97041

2. UTP:cytidine 5'-phosphotransferase (rxn00368_c0), EC 2.7.1.48
   UTP + Cytidine -> H+ + UDP + CMP  (cytosol)
   Genes: EABAIN_08955
   KEGG R00516; MetaNetX MNXR105173

3. GTP:cytidine 5'-phosphotransferase (rxn00369_c0), EC 2.7.1.48
   GTP + Cytidine -> H+ + GDP + CMP  (cytosol)
   Genes: EABAIN_08955
   KEGG R00517; MetaNetX MNXR97042

4. ITP:cytidine 5'-phosphotransferase (rxn00707_c0), EC 2.7.1.48
   Cytidine + ITP -> H+ + CMP + IDP  (cytosol)
   Genes: EABAIN_08955
   KEGG R00962; MetaNetX MNXR100885

5. dATP:cytidine 5'-phosphotransferase (rxn01128_c0), EC 2.7.1.48
   Cytidine + dATP -> H+ + CMP + dADP  (cytosol)
   Genes: EABAIN_08955
   KEGG R01548; MetaNetX MNXR97172

6. Cytidine aminohydrolase (rxn01368_c0), EC 3.5.4.5, 3.5.4.14
   H2O + H+ + Cytidine -> NH3 + Uridine  (cytosol)
   Genes: EABAIN_07420
   KEGG R01878; MetaNetX MNXR97039

7. ATP:uridine 5'-phosphotransferase (rxn00709_c0), EC 2.7.1.48
   ATP + Uridine -> H+ + ADP + UMP  (cytosol)
   Genes: EABAIN_08955
   KEGG R00964; MetaNetX MNXR105162

8. UTP:uridine 5'-phosphotransferase (rxn00712_c0), EC 2.7.1.48
   UTP + Uridine -> H+ + UDP + UMP  (cytosol)
   Genes: EABAIN_08955
   KEGG R00967; MetaNetX MNXR105177

9. GTP:uridine 5'-phosphotransferase (rxn00713_c0), EC 2.7.1.48
   GTP + Uridine -> H+ + UMP + GDP  (cytosol)
   Genes: EABAIN_08955
   KEGG R00968; MetaNetX MNXR105163

10. ITP:uridine 5'-phosphotransferase (rxn00715_c0), EC 2.7.1.48
   ITP + Uridine -> H+ + UMP + IDP  (cytosol)
   Genes: EABAIN_08955
   KEGG R00970; MetaNetX MNXR105164

11. dATP:uridine 5'-phosphotransferase (rxn01129_c0), EC 2.7.1.48
   Uridine + dATP -> H+ + UMP + dADP  (cytosol)
   Genes: EABAIN_08955
   KEGG R01549; MetaNetX MNXR97177

12. dGTP:uridine 5'-phosphotransferase (rxn01370_c0), EC 2.7.1.48
   Uridine + dGTP -> H+ + UMP + dGDP  (cytosol)
   Genes: EABAIN_08955
   KEGG R01880; MetaNetX MNXR97351

13. dTTP:uridine 5'-phosphotransferase (rxn01516_c0), EC 2.7.1.48
   Uridine + TTP -> H+ + UMP + dTDP  (cytosol)
   Genes: EABAIN_08955
   KEGG R02097; MetaNetX MNXR97811

14. dCTP:uridine 5'-phosphotransferase (rxn01674_c0), EC 2.7.1.48
   Uridine + dCTP -> H+ + UMP + dCDP  (cytosol)
   Genes: EABAIN_08955
   KEGG R02327; MetaNetX MNXR97206

15. dUTP:uridine 5'-phosphotransferase (rxn01679_c0), EC 2.7.1.48
   Uridine + dUTP -> H+ + UMP + dUDP  (cytosol)
   Genes: EABAIN_08955
   KEGG R02332; MetaNetX MNXR97823

16. dGTP:cytidine 5'-phosphotransferase (rxn01510_c0), EC 2.7.1.48
   Cytidine + dGTP -> H+ + CMP + dGDP  (cytosol)
   Genes: EABAIN_08955
   KEGG R02091; MetaNetX MNXR97326

17. dTTP:cytidine 5'-phosphotransferase (rxn01515_c0), EC 2.7.1.48
   Cytidine + TTP -> H+ + CMP + dTDP  (cytosol)
   Genes: EABAIN_08955
   KEGG R02096; MetaNetX MNXR97808

18. dCTP:cytidine 5'-phosphotransferase (rxn01705_c0), EC 2.7.1.48
   Cytidine + dCTP -> H+ + CMP + dCDP  (cytosol)
   Genes: EABAIN_08955
   KEGG R02371; MetaNetX MNXR97200

19. dUTP:cytidine 5'-phosphotransferase (rxn01706_c0), EC 2.7.1.48
   Cytidine + dUTP -> H+ + CMP + dUDP  (cytosol)
   Genes: EABAIN_08955
   KEGG R02372; MetaNetX MNXR97821

20. Deoxycytidine aminohydrolase (rxn01800_c0), EC 3.5.4.5, 3.5.4.14
   H2O + H+ + Deoxycytidine -> NH3 + Deoxyuridine  (cytosol)
   Genes: EABAIN_07420
   KEGG R02485; MetaNetX MNXR97207

21. 5'-deoxy-5-fluorocytidine aminohydrolase (rxn11749_c0), EC 3.5.4.5, 3.5.4.14
   H2O + H+ + 5'-Deoxy-5-fluorocytidine -> NH3 + Doxifluridine  (cytosol)
   Genes: EABAIN_07420
   KEGG R08221; MetaNetX MNXR111785

22. ATP:5-fluorouridine 5'-phosphotransferase (rxn11760_c0), EC 2.7.1.48
   ATP + 5-Fluorouridine -> ADP + 5-Fluorouridine monophosphate  (cytosol)
   Genes: EABAIN_08955
   KEGG R08232; MetaNetX MNXR111792